Isoleucine Biosynthesis (SMP0402334, PW413584)

Organism: Escherichia coli str. K-12 substr. MG1655
Category: Metabolite Pathway / Metabolic
Propagated by homology from SMP0000838

Description
Isoleucine biosynthesis begins with L-threonine from the threonine biosynthesis pathway. L-threonine interacts with threonine dehydratase biosynthetic releasing water, a hydrogen ion and (2Z)-2-aminobut-2-enoate. The latter is isomerized into a 2-iminobutanoate which interacts with water and a hydrogen ion spontaneously, resulting in the release of ammonium and 2-ketobutyric acid. 2-ketobutyric acid reacts with pyruvic acid and hydrogen ions through an acetohydroxybutanoate synthase / acetolactate synthase 2 resulting in carbon dioxide and (S)-2-Aceto-2-hydroxybutanoic acid. (S)-2-Aceto-2-hydroxybutanoic acid is reduced by an NADPH driven acetohydroxy acid isomeroreductase releasing NADP and acetohydroxy acid isomeroreductase. The latter compound is dehydrated by a dihydroxy acid dehydratase resulting in 3-methyl-2-oxovaleric acid. This compound reacts in a reversible reaction with L-glutamic acid through a Branched-chain-amino-acid aminotransferase resulting in oxoglutaric acid and L-isoleucine. L-isoleucine can also be transported into the cytoplasm through two different methods: a branched chain amino acid ABC transporter or a branched chain amino acid transporter BrnQy.

References
PMID 2473940, PMID 3315862, PMID 3550695, PMID 3897211, PMID 1569580, PMID 2989782, PMID 2989781, PMID 7686882, PMID 6308579, PMID 1630901, PMID 9278503, PMID 3003115, PMID 1379743, PMID 7771772, PMID 392469